One subsystem of Limosilactobacillus_ingluviei_MAG_02_testmultiplegenomes (TheMEMOLab/SalmonMicrobialGenomeAtlas_SMGA), a genome-scale metabolic model of Limosilactobacillus ingluviei: 11 reactions and 7 genes.

1. allophanate hydrolase, EC 3.5.1.54
   Allophanate + H2O + 3 H+ => 2 CO2 + 2 Ammonium  (cytosol)
   Genes: Limosilactobacillus_ingluviei_MAG_02__testmultiplegenomes.RAST.CDS.287

2. amidase, EC 3.5.1.4
   4-Guanidinobutanamide + H2O => 4-Guanidinobutanoate + Ammonium  (cytosol)
   Genes: Limosilactobacillus_ingluviei_MAG_02__testmultiplegenomes.RAST.CDS.757

3. amidase, EC 3.5.1.11, 3.5.1.4
   H2O + 2-Phenylacetamide => Ammonium + phenylacetate  (cytosol)
   Genes: Limosilactobacillus_ingluviei_MAG_02__testmultiplegenomes.RAST.CDS.757

4. amidase, EC 3.5.1.4
   Acetamide + H2O => Acetate + Ammonium  (cytosol)
   Genes: Limosilactobacillus_ingluviei_MAG_02__testmultiplegenomes.RAST.CDS.757

5. amidase, EC 3.5.1.4
   Acrylamide + H2O => acrylate + Ammonium  (cytosol)
   Genes: Limosilactobacillus_ingluviei_MAG_02__testmultiplegenomes.RAST.CDS.757

6. Arginine deiminase
   L-arginine + H2O => L-citrulline + Ammonium  (cytosol)
   Genes: Limosilactobacillus_ingluviei_MAG_02__testmultiplegenomes.RAST.CDS.273

7. Carbamate kinase, EC 2.7.2.2
   ATP + CO2 + Ammonium <=> ADP + Carbamoyl phosphate + 2 H+  (cytosol)
   Genes: Limosilactobacillus_ingluviei_MAG_02__testmultiplegenomes.RAST.CDS.272

8. Creatinine iminohydrolase
   creatinine + H2O + H+ <=> N-Methylhydantoin + Ammonium  (cytosol)
   Genes: Limosilactobacillus_ingluviei_MAG_02__testmultiplegenomes.RAST.CDS.465

9. methylthioadenosine nucleosidase, EC 3.2.2.16, 3.2.2.9
   5-Methylthioadenosine + H2O => 5-Methylthio-D-ribose + Adenine  (cytosol)
   Genes: Limosilactobacillus_ingluviei_MAG_02__testmultiplegenomes.RAST.CDS.533 and Limosilactobacillus_ingluviei_MAG_02__testmultiplegenomes.RAST.CDS.533

10. L-ProlineNADP+ 5-oxidoreductase
   NADP+ + L-proline <=> 1-Pyrroline-5-carboxylate + 2 H+ + NADPH  (cytosol)
   Genes: Limosilactobacillus_ingluviei_MAG_02__testmultiplegenomes.RAST.CDS.267

11. L-ProlineNAD+ 5-Oxidoreductase, EC 1.5.1.2, 1.5.99.8
   NAD+ + L-proline => 1-Pyrroline-5-carboxylate + 2 H+ + NADH  (cytosol)
   Genes: Limosilactobacillus_ingluviei_MAG_02__testmultiplegenomes.RAST.CDS.267

Genes: Limosilactobacillus_ingluviei_MAG_02__testmultiplegenomes.RAST.CDS.287, Limosilactobacillus_ingluviei_MAG_02__testmultiplegenomes.RAST.CDS.757, Limosilactobacillus_ingluviei_MAG_02__testmultiplegenomes.RAST.CDS.273, Limosilactobacillus_ingluviei_MAG_02__testmultiplegenomes.RAST.CDS.272, Limosilactobacillus_ingluviei_MAG_02__testmultiplegenomes.RAST.CDS.465, Limosilactobacillus_ingluviei_MAG_02__testmultiplegenomes.RAST.CDS.533, Limosilactobacillus_ingluviei_MAG_02__testmultiplegenomes.RAST.CDS.267

Subsystem: Arginine and proline metabolism